Ascorbate and aldarate metabolism in [Clostridium] cellulosi
Subsystem of Clostridium_cellulosi_CS-4-4_SEED_model (LuisSoares/MMinte), a genome-scale metabolic model of [Clostridium] cellulosi. It holds 4 reactions and 8 genes.
The model file names no subsystems; reactions are grouped by the subsystem or pathway that their identifiers have in BiGG, VMH, KEGG or MetaCyc, so a group may be only a fragment of its pathway.

1. galactarate hydro lyase 5 dehydro 4 deoxy D glucarate forming, EC 4.2.1.42
   D-Mucic acid -> H2O + 5-Dehydro-4-deoxy-D-glucarate  (cytosol_0)
   Genes: fig|1367212.3.peg.1744 or fig|1367212.3.peg.3737 or fig|1367212.3.peg.4461

2. rxn07493, EC 2.7.7.-, 2.7.7.69
   Phosphate + H+ + GDP-L-galactose <-> GDP + L-Galactose 1-phosphate  (cytosol_0)
   Genes: fig|1367212.3.peg.40 or fig|1367212.3.peg.4775

3. 2-Dehydro-3-deoxy-L-arabinonate hydro-lyase, EC 4.2.1.141, 4.2.1.43
   2-Dehydro-3-deoxy-L-pentonate -> H2O + 2,5-Dioxopentanoate  (cytosol_0)
   Genes: fig|1367212.3.peg.4453 or fig|1367212.3.peg.1456

4. L-Galactono-1,4-lactone:oxygen 3-oxidoreductase, EC 1.3.3.12
   O2 + L-Galactono-1,4-lactone <-> H2O2 + L-Ascorbate + H+  (cytosol_0)
   Genes: fig|1367212.3.peg.2947